A KEGG organism pathway
Organism: Porphyrobacter sp. CACIAM 03H1 (Prokaryotes > Bacteria > Alphaproteobacteria > Porphyrobacter)
Derived from the reference map by orthology, which does not show that the pathway is active here.
Only part of this genome's gene assignments is listed here.

Interactions and regulation (reference wiring, genes placed by orthology)
Key: -> activation, -| inhibition, => induced expression, =| repressed expression, --- binding, -+- dissociation, ..> indirect effect, -/- lost interaction, ... state change.
CBR61_07825 [cheD] -> CBR61_10510 [mcp]
CBR61_10510 [mcp] -> CBR61_07815 [cheW]
CBR61_15735 [cheB] -> CBR61_10510 [mcp] (demethylation, inhibition)
fliG ..> motA

Genes
fliG (CBR61_03785): flagellar motor switch protein FliG [K02410]
motA (CBR61_03745): flagellar motor stator protein MotA [K02556]
CBR61_10510: chemotaxis protein [K03406]
CBR61_07815: chemotaxis protein CheW [K03408]
CBR61_07825: chemotaxis protein CheD [K03411; EC 3.5.1.44]
CBR61_15735: chemotaxis response regulator protein-glutamate methylesterase [K03412; EC 3.1.1.61, 3.5.1.44]

Name of this pathway: Bacterial chemotaxis - Porphyrobacter sp. CACIAM 03H1
KEGG pathway porc02030
Class: Cellular Processes > Cell motility
